# D-Amino acid metabolism - Staphylococcus lugdunensis N920143
KEGG pathway sln00470
Organism: Staphylococcus lugdunensis N920143 (Prokaryotes > Bacteria > Bacilli > Staphylococcus)
Genes are placed on KEGG's reference pathway by orthology. The organism may not use every step.
Class: Metabolism > Metabolism of other amino acids

[Reactions]
  D-Ornithine <=> 5-Amino-2-oxopentanoic acid. D-Ornithine + 2-Oxo acid <=> 5-Amino-2-oxopentanoic acid + D-Amino acid (R02459, EC 2.6.1.21). Catalysed by D-alanine transaminase: dat (SLUG_11780).
  D-Arginine <=> 5-Guanidino-2-oxopentanoate. D-Arginine + 2-Oxo acid <=> 5-Guanidino-2-oxopentanoate + D-Amino acid (R02924, EC 2.6.1.21). Catalysed by D-alanine transaminase: dat.
  L-Alanine <=> D-Alanine (R00401, EC 5.1.1.1). Catalysed by alanine racemase: alr (SLUG_09890), dal (SLUG_14890).
  D-Alanine <=> Pyruvate. D-Alanine + 2-Oxoglutarate <=> Pyruvate + D-Glutamate (R01148, EC 2.6.1.21). Catalysed by D-alanine transaminase: dat.
  D-Alanine => D-Alanyl-D-alanine. ATP + 2 D-Alanine <=> ADP + Orthophosphate + D-Alanyl-D-alanine (R01150, EC 6.3.2.4). Catalysed by D-alanine-D-alanine ligase: SLUG_09820.
  D-Alanine <=> Pyruvate. D-Amino acid + Pyruvate <=> 2-Oxo acid + D-Alanine (R01344, EC 2.6.1.21). Catalysed by D-alanine transaminase: dat.
  D-Alanine => O-D-Alanyl-poly(ribitol phosphate). ATP + D-Alanine + Poly(ribitol phosphate) <=> AMP + Diphosphate + O-D-Alanyl-poly(ribitol phosphate) (R02718, EC 6.1.1.13). Catalysed by D-alanine--poly(phosphoribitol) ligase subunit 1: dltA (SLUG_19330); D-alanine--poly(phosphoribitol) ligase subunit 2: dltC (SLUG_19310).
  D-Glutamine => D-Glutamate. D-Glutamine + H2O <=> D-Glutamate + Ammonia (R01579, EC 3.5.1.2). Catalysed by phosphoribosylformylglycinamidine synthase subunit PurQ / glutaminase: purQ (SLUG_18020).
  D-Glutamate => UDP-N-acetylmuramoyl-L-alanyl-D-glutamate. ATP + UDP-N-acetylmuramoyl-L-alanine + D-Glutamate <=> ADP + Orthophosphate + UDP-N-acetylmuramoyl-L-alanyl-D-glutamate (R02783, EC 6.3.2.9). Catalysed by UDP-N-acetylmuramoylalanine--D-glutamate ligase: murD (SLUG_17170).
  L-Glutamate <=> D-Glutamate (R00260, EC 5.1.1.3). Catalysed by glutamate racemase: murI (SLUG_17280).
  L-Ornithine <=> D-Ornithine (R00672, EC 5.1.1.12). Catalysed by ornithine racemase: SLUG_08970.
  D-Phenylalanine <=> Phenylpyruvate. D-Phenylalanine + 2-Oxoglutarate <=> Phenylpyruvate + D-Glutamate (R01582, EC 2.6.1.21). Catalysed by D-alanine transaminase: dat.
  meso-2,6-Diaminoheptanedioate => L-Lysine. meso-2,6-Diaminoheptanedioate <=> L-Lysine + CO2 (R00451, EC 4.1.1.20). Catalysed by diaminopimelate decarboxylase: lysA (SLUG_14900).
  D-Lysine => 6-Amino-2-oxohexanoate. D-Lysine + 2-Oxo acid <=> 6-Amino-2-oxohexanoate + D-Amino acid (R02851, EC 2.6.1.21). Catalysed by D-alanine transaminase: dat.
